A KEGG organism pathway
Organism: Citrobacter sp. LUTT5 (Prokaryotes > Bacteria > Enterobacteria > Citrobacter)
Projected from a reference pathway through KEGG orthologs, so not all of it need apply to this organism.
Only part of this genome's gene assignments is listed here.

## Reaction sequence 1 (genes listed for only part of it)
(1) Palmitoyl-CoA => trans-Hexadec-2-enoyl-CoA. Reaction R01279.
(2) trans-Hexadec-2-enoyl-CoA <=> (S)-3-Hydroxyhexadecanoyl-CoA. (S)-3-Hydroxyhexadecanoyl-CoA <=> trans-Hexadec-2-enoyl-CoA + H2O (R04738, EC 4.2.1.17). Catalysed by enoyl-CoA hydratase: GUC46_14425; 3-hydroxyacyl-CoA dehydrogenase / enoyl-CoA hydratase / 3-hydroxybutyryl-CoA epimerase: fadJ (GUC46_07350); 3-hydroxyacyl-CoA dehydrogenase / enoyl-CoA hydratase / 3-hydroxybutyryl-CoA epimerase / enoyl-CoA isomerase: fadB (GUC46_23265).
(3) (S)-3-Hydroxyhexadecanoyl-CoA <=> 3-Oxopalmitoyl-CoA. (S)-3-Hydroxyhexadecanoyl-CoA + NAD+ <=> 3-Oxopalmitoyl-CoA + NADH + H+ (R04737, EC 1.1.1.35). Catalysed by 3-hydroxyacyl-CoA dehydrogenase / enoyl-CoA hydratase / 3-hydroxybutyryl-CoA epimerase: fadJ; 3-hydroxyacyl-CoA dehydrogenase / enoyl-CoA hydratase / 3-hydroxybutyryl-CoA epimerase / enoyl-CoA isomerase: fadB.
(4) 3-Oxopalmitoyl-CoA <=> Tetradecanoyl-CoA + Acetyl-CoA. Tetradecanoyl-CoA + Acetyl-CoA <=> CoA + 3-Oxopalmitoyl-CoA (R03991, EC 2.3.1.16). Catalysed by acetyl-CoA acyltransferase: fadI (GUC46_07345), fadA (GUC46_23270).
(5) Tetradecanoyl-CoA => trans-Tetradec-2-enoyl-CoA. Reaction R03990.
(6) trans-Tetradec-2-enoyl-CoA <=> (S)-3-Hydroxytetradecanoyl-CoA. (S)-3-Hydroxytetradecanoyl-CoA <=> trans-Tetradec-2-enoyl-CoA + H2O (R04740, EC 4.2.1.17). Catalysed by enoyl-CoA hydratase: GUC46_14425; 3-hydroxyacyl-CoA dehydrogenase / enoyl-CoA hydratase / 3-hydroxybutyryl-CoA epimerase: fadJ; 3-hydroxyacyl-CoA dehydrogenase / enoyl-CoA hydratase / 3-hydroxybutyryl-CoA epimerase / enoyl-CoA isomerase: fadB.
(7) (S)-3-Hydroxytetradecanoyl-CoA <=> 3-Oxotetradecanoyl-CoA. (S)-3-Hydroxytetradecanoyl-CoA + NAD+ <=> 3-Oxotetradecanoyl-CoA + NADH (R04739, EC 1.1.1.35). Catalysed by 3-hydroxyacyl-CoA dehydrogenase / enoyl-CoA hydratase / 3-hydroxybutyryl-CoA epimerase: fadJ; 3-hydroxyacyl-CoA dehydrogenase / enoyl-CoA hydratase / 3-hydroxybutyryl-CoA epimerase / enoyl-CoA isomerase: fadB.
(8) 3-Oxotetradecanoyl-CoA <=> Lauroyl-CoA + Acetyl-CoA. Lauroyl-CoA + Acetyl-CoA <=> CoA + 3-Oxotetradecanoyl-CoA (R03858, EC 2.3.1.16). Catalysed by acetyl-CoA acyltransferase: fadI, fadA.
(9) Lauroyl-CoA => 2-trans-Dodecenoyl-CoA. Reaction R03857.
(10) 2-trans-Dodecenoyl-CoA <=> (S)-3-Hydroxydodecanoyl-CoA. (S)-3-Hydroxydodecanoyl-CoA <=> 2-trans-Dodecenoyl-CoA + H2O (R04170, EC 4.2.1.17). Catalysed by enoyl-CoA hydratase: GUC46_14425; 3-hydroxyacyl-CoA dehydrogenase / enoyl-CoA hydratase / 3-hydroxybutyryl-CoA epimerase: fadJ; 3-hydroxyacyl-CoA dehydrogenase / enoyl-CoA hydratase / 3-hydroxybutyryl-CoA epimerase / enoyl-CoA isomerase: fadB.
(11) (S)-3-Hydroxydodecanoyl-CoA <=> 3-Oxododecanoyl-CoA. (S)-3-Hydroxydodecanoyl-CoA + NAD+ <=> 3-Oxododecanoyl-CoA + NADH + H+ (R04741, EC 1.1.1.35). Catalysed by 3-hydroxyacyl-CoA dehydrogenase / enoyl-CoA hydratase / 3-hydroxybutyryl-CoA epimerase: fadJ; 3-hydroxyacyl-CoA dehydrogenase / enoyl-CoA hydratase / 3-hydroxybutyryl-CoA epimerase / enoyl-CoA isomerase: fadB.
(12) 3-Oxododecanoyl-CoA <=> Decanoyl-CoA + Acetyl-CoA. Decanoyl-CoA + Acetyl-CoA <=> CoA + 3-Oxododecanoyl-CoA (R04742, EC 2.3.1.16). Catalysed by acetyl-CoA acyltransferase: fadI, fadA.
(13) Decanoyl-CoA => trans-Dec-2-enoyl-CoA. Reaction R04754.
(14) trans-Dec-2-enoyl-CoA <=> (S)-Hydroxydecanoyl-CoA. (S)-Hydroxydecanoyl-CoA <=> trans-Dec-2-enoyl-CoA + H2O (R04744, EC 4.2.1.17). Catalysed by enoyl-CoA hydratase: GUC46_14425; 3-hydroxyacyl-CoA dehydrogenase / enoyl-CoA hydratase / 3-hydroxybutyryl-CoA epimerase: fadJ; 3-hydroxyacyl-CoA dehydrogenase / enoyl-CoA hydratase / 3-hydroxybutyryl-CoA epimerase / enoyl-CoA isomerase: fadB.
(15) (S)-Hydroxydecanoyl-CoA <=> 3-Oxodecanoyl-CoA. Reaction R04743.
(16) 3-Oxodecanoyl-CoA <=> Octanoyl-CoA + Acetyl-CoA. Octanoyl-CoA + Acetyl-CoA <=> CoA + 3-Oxodecanoyl-CoA (R03778, EC 2.3.1.16). Catalysed by acetyl-CoA acyltransferase: fadI, fadA.
(17) Octanoyl-CoA => trans-Oct-2-enoyl-CoA. Reaction R03777.
(18) trans-Oct-2-enoyl-CoA <=> (S)-3-Hydroxyoctanoyl-CoA. (S)-3-Hydroxyoctanoyl-CoA <=> trans-Oct-2-enoyl-CoA + H2O (R04746, EC 4.2.1.17). Catalysed by enoyl-CoA hydratase: GUC46_14425; 3-hydroxyacyl-CoA dehydrogenase / enoyl-CoA hydratase / 3-hydroxybutyryl-CoA epimerase: fadJ; 3-hydroxyacyl-CoA dehydrogenase / enoyl-CoA hydratase / 3-hydroxybutyryl-CoA epimerase / enoyl-CoA isomerase: fadB.
(19) (S)-3-Hydroxyoctanoyl-CoA <=> 3-Oxooctanoyl-CoA. (S)-3-Hydroxyoctanoyl-CoA + NAD+ <=> 3-Oxooctanoyl-CoA + NADH + H+ (R04745, EC 1.1.1.35). Catalysed by 3-hydroxyacyl-CoA dehydrogenase / enoyl-CoA hydratase / 3-hydroxybutyryl-CoA epimerase: fadJ; 3-hydroxyacyl-CoA dehydrogenase / enoyl-CoA hydratase / 3-hydroxybutyryl-CoA epimerase / enoyl-CoA isomerase: fadB.
(20) 3-Oxooctanoyl-CoA <=> Hexanoyl-CoA + Acetyl-CoA. Hexanoyl-CoA + Acetyl-CoA <=> CoA + 3-Oxooctanoyl-CoA (R04747, EC 2.3.1.16). Catalysed by acetyl-CoA acyltransferase: fadI, fadA.
(21) Hexanoyl-CoA => trans-Hex-2-enoyl-CoA. Reaction R04751.
(22) trans-Hex-2-enoyl-CoA <=> (S)-Hydroxyhexanoyl-CoA. (S)-Hydroxyhexanoyl-CoA <=> trans-Hex-2-enoyl-CoA + H2O (R04749, EC 4.2.1.17). Catalysed by enoyl-CoA hydratase: GUC46_14425; 3-hydroxyacyl-CoA dehydrogenase / enoyl-CoA hydratase / 3-hydroxybutyryl-CoA epimerase: fadJ; 3-hydroxyacyl-CoA dehydrogenase / enoyl-CoA hydratase / 3-hydroxybutyryl-CoA epimerase / enoyl-CoA isomerase: fadB.
(23) (S)-Hydroxyhexanoyl-CoA <=> 3-Oxohexanoyl-CoA. (S)-Hydroxyhexanoyl-CoA + NAD+ <=> 3-Oxohexanoyl-CoA + NADH + H+ (R04748, EC 1.1.1.35). Catalysed by 3-hydroxyacyl-CoA dehydrogenase / enoyl-CoA hydratase / 3-hydroxybutyryl-CoA epimerase: fadJ; 3-hydroxyacyl-CoA dehydrogenase / enoyl-CoA hydratase / 3-hydroxybutyryl-CoA epimerase / enoyl-CoA isomerase: fadB.
(24) 3-Oxohexanoyl-CoA <=> Butanoyl-CoA + Acetyl-CoA. Acetyl-CoA + Butanoyl-CoA <=> CoA + 3-Oxohexanoyl-CoA (R01177, EC 2.3.1.16, 2.3.1.9). Catalysed by acetyl-CoA C-acetyltransferase: GUC46_04430; acetyl-CoA acyltransferase: fadI, fadA.
(25) Butanoyl-CoA => Crotonoyl-CoA. Reaction R01175.
(26) Crotonoyl-CoA <=> (S)-3-Hydroxybutanoyl-CoA. (S)-3-Hydroxybutanoyl-CoA <=> Crotonoyl-CoA + H2O (R03026, EC 4.2.1.17). Catalysed by enoyl-CoA hydratase: GUC46_14425; 3-hydroxyacyl-CoA dehydrogenase / enoyl-CoA hydratase / 3-hydroxybutyryl-CoA epimerase: fadJ; 3-hydroxyacyl-CoA dehydrogenase / enoyl-CoA hydratase / 3-hydroxybutyryl-CoA epimerase / enoyl-CoA isomerase: fadB.
(27) (S)-3-Hydroxybutanoyl-CoA <=> Acetoacetyl-CoA. (S)-3-Hydroxybutanoyl-CoA + NAD+ <=> Acetoacetyl-CoA + NADH + H+ (R01975, EC 1.1.1.35). Catalysed by 3-hydroxyacyl-CoA dehydrogenase / enoyl-CoA hydratase / 3-hydroxybutyryl-CoA epimerase: fadJ; 3-hydroxyacyl-CoA dehydrogenase / enoyl-CoA hydratase / 3-hydroxybutyryl-CoA epimerase / enoyl-CoA isomerase: fadB.
(28) Acetoacetyl-CoA <=> Acetyl-CoA. 2 Acetyl-CoA <=> CoA + Acetoacetyl-CoA (R00238, EC 2.3.1.16, 2.3.1.9). Catalysed by acetyl-CoA C-acetyltransferase: GUC46_04430; acetyl-CoA acyltransferase: fadI, fadA.

## Further reactions
  Hexadecanoic acid <=> Palmitoyl-CoA. ATP + Hexadecanoic acid + CoA <=> AMP + Palmitoyl-CoA + Diphosphate (R01280, EC 6.2.1.3). Catalysed by long-chain-fatty-acid---CoA ligase: fadD (GUC46_10340).
  (S)-3-Hydroxybutanoyl-CoA <=> (R)-3-Hydroxybutanoyl-CoA (R03276, EC 5.1.2.3). Catalysed by 3-hydroxyacyl-CoA dehydrogenase / enoyl-CoA hydratase / 3-hydroxybutyryl-CoA epimerase: fadJ; 3-hydroxyacyl-CoA dehydrogenase / enoyl-CoA hydratase / 3-hydroxybutyryl-CoA epimerase / enoyl-CoA isomerase: fadB.
  cis,cis-3,6-Dodecadienoyl-CoA <=> trans,cis-Lauro-2,6-dienoyl-CoA (R04756, EC 5.3.3.8). Catalysed by 3-hydroxyacyl-CoA dehydrogenase / enoyl-CoA hydratase / 3-hydroxybutyryl-CoA epimerase / enoyl-CoA isomerase: fadB.
  Primary alcohol <=> Aldehyde. Primary alcohol + NAD+ <=> Aldehyde + NADH + H+ (R00623, EC 1.1.1.1). Catalysed by acetaldehyde dehydrogenase / alcohol dehydrogenase: adhE (GUC46_10775).

Name of this pathway: Fatty acid degradation - Citrobacter sp. LUTT5
KEGG pathway citr00071
Class: Metabolism > Lipid metabolism

## Modules complete in this genome
  beta-Oxidation, acyl-CoA synthesis (M00086)
  beta-Oxidation (M00087)
